SRR9275369.asm1 (Gibbons-Lab/2021_microbiome_course_data): Cell Envelope Biosynthesis
Organism: an organism or community that the file does not name
46 reactions and 25 genes.
The model file names no subsystems; reactions are grouped by the subsystem or pathway that their identifiers have in BiGG, VMH, KEGG or MetaCyc, so a group may be only a fragment of its pathway.

reaction | equation | compartment | EC | gene rule | PMID
ALAALAr: D-alanine-D-alanine ligase (reversible) | 2 D-Alanine + ATP <=> ADP + D-Alanyl-D-alanine + H+ + Phosphate | cytosol | 6.3.2.4 | k141_42_71 | -
UGMDDS: UDP-N-acetylmuramoyl-L-alanyl-D-glutamyl-meso-2,6-diaminopimeloyl-D-alanyl-D-alanine synthetase | D-Alanyl-D-alanine + ATP + UDP-N-acetylmuramoyl-L-alanyl-D-gamma-glutamyl-meso-2,6-diaminopimelate => ADP + H+ + Phosphate + UDP-N-acetylmuramoyl-L-alanyl-D-glutamyl-meso-2,6-diaminopimeloyl-D-alanyl-D-alanine | cytosol | 6.3.2.10 | k141_24_8 | -
PAPPT3: Phospho-N-acetylmuramoyl-pentapeptide-transferase (meso-2,6-diaminopimelate) | Undecaprenyl phosphate + UDP-N-acetylmuramoyl-L-alanyl-D-glutamyl-meso-2,6-diaminopimeloyl-D-alanyl-D-alanine => Undecaprenyl-diphospho-N-acetylmuramoyl-L-alanyl-D-glutamyl-meso-2,6-diaminopimeloyl-D-alanyl-D-alanine + UMP | cytosol | 2.7.8.13 | k141_24_9 | -
UAGPT3: UDP-N-acetylglucosamine-N-acetylmuramyl-(pentapeptide)pyrophosphoryl-undecaprenol N-acetylglucosamine transferase | UDP-N-acetyl-D-glucosamine + Undecaprenyl-diphospho-N-acetylmuramoyl-L-alanyl-D-glutamyl-meso-2,6-diaminopimeloyl-D-alanyl-D-alanine => H+ + Undecaprenyl-diphospho-N-acetylmuramoyl-(N-acetylglucosamine)-L-ala-D-glu-meso-2,6-diaminopimeloyl-D-ala-D-ala + UDP | cytosol | 2.4.1.227 | k141_24_12 | -
FACOAE100: Fatty-acid-CoA thioesterase (decanoate) | Decanoyl-CoA (n-C10:0CoA) + H2O => Coenzyme A + Decanoate (n-C10:0) + H+ | cytosol | 3.1.2.2 | k141_51_148 | -
FACOAE80: Fatty-acid-CoA thioesterase (octanoate) | H2O + Octanoyl-CoA (n-C8:0CoA) => Coenzyme A + H+ + Octanoate (n-C8:0) | cytosol | - | k141_51_148 | -
AACPS9: Acyl-[acyl-carrier-protein] synthetase  (n-C8:0) | Acyl carrier protein + ATP + Octanoate (n-C8:0) => AMP + Octanoyl-ACP (n-C8:0ACP) + Diphosphate | cytosol | 6.2.1. | k141_54_89 | -
FA80ACPHi: Fatty-acyl-ACP hydrolase | H2O + Octanoyl-ACP (n-C8:0ACP) => Acyl carrier protein + H+ + Octanoate (n-C8:0) | cytosol | 3.1.2.21 | - | -
AACPS2: Acyl-[acyl-carrier-protein] synthetase  (n-C14:1) | Acyl carrier protein + ATP + Tetradecenoate (n-C14:1) => AMP + Diphosphate + Cis-tetradec-7-enoyl-[acyl-carrier protein] (n-C14:1) | cytosol | 6.2.1.20 | k141_54_89 | -
FA141ACPHi: Fatty-acyl-ACP hydrolase | H2O + Cis-tetradec-7-enoyl-[acyl-carrier protein] (n-C14:1) => Acyl carrier protein + H+ + Tetradecenoate (n-C14:1) | cytosol | 3.1.2.14 | k141_42_1 and k141_51_1 | -
AACPS4: Acyl-[acyl-carrier-protein] synthetase  (n-C16:1) | Acyl carrier protein + ATP + Hexadecenoate (n-C16:1) => AMP + Cis-hexadec-9-enoyl-[acyl-carrier protein] (n-C16:1) + Diphosphate | cytosol | - | k141_54_89 | -
FA161ACPHi: Fatty-acyl-ACP hydrolase | H2O + Cis-hexadec-9-enoyl-[acyl-carrier protein] (n-C16:1) => Acyl carrier protein + H+ + Hexadecenoate (n-C16:1) | cytosol | 3.1.2.14 | k141_42_1 and k141_51_1 | -
AACPS7: Acyl-[acyl-carrier-protein] synthetase  (n-C12:0) | Acyl carrier protein + ATP + Dodecanoate (n-C12:0) => AMP + Dodecanoyl-ACP (n-C12:0ACP) + Diphosphate | cytosol | 6.2.1. | k141_54_89 | -
FA120ACPHi: Fatty-acyl-ACP hydrolase | Dodecanoyl-ACP (n-C12:0ACP) + H2O => Acyl carrier protein + Dodecanoate (n-C12:0) + H+ | cytosol | 3.1.2.21 | k141_42_1 and k141_51_1 | -
FACOAL120t2pp: Fatty-acid-CoA ligase (dodecanoate transport via vectoral Co-A coupling) | ATP [cytosol] + Coenzyme A [cytosol] + Dodecanoate (n-C12:0) [periplasm] + H+ [periplasm] => AMP [cytosol] + Dodecanoyl-CoA (n-C12:0CoA) [cytosol] + H+ [cytosol] + Diphosphate [cytosol] | several | - | k141_53_124 or k141_53_72 | -
FACOAE120: Fatty-acid-CoA thioesterase (dodecanoate) | Dodecanoyl-CoA (n-C12:0CoA) + H2O => Coenzyme A + Dodecanoate (n-C12:0) + H+ | cytosol | 3.1.2.2 | k141_51_148 | -
FACOAL140t2pp: Fatty-acid-CoA ligase (tetradecanoate transport via vectoral Co-A coupling) | ATP [cytosol] + Coenzyme A [cytosol] + H+ [periplasm] + Tetradecanoate (n-C14:0) [periplasm] => AMP [cytosol] + H+ [cytosol] + Diphosphate [cytosol] + Tetradecanoyl-CoA (n-C14:0CoA) [cytosol] | several | - | k141_53_124 or k141_53_72 | -
FACOAE140: Fatty-acid-CoA thioesterase (tetradecanoate) | H2O + Tetradecanoyl-CoA (n-C14:0CoA) => Coenzyme A + H+ + Tetradecanoate (n-C14:0) | cytosol | 3.1.2.2 | k141_51_148 | -
FACOAL141t2pp: Fatty-acid-CoA ligase (tetradecenoate transport via vectoral Co-A coupling) | ATP [cytosol] + Coenzyme A [cytosol] + H+ [periplasm] + Tetradecenoate (n-C14:1) [periplasm] => AMP [cytosol] + H+ [cytosol] + Diphosphate [cytosol] + Tetradecenoyl-CoA (n-C14:1CoA) [cytosol] | several | - | k141_53_124 or k141_53_72 | -
FACOAE141: Fatty-acid-CoA thioesterase (tetradecenoate) | H2O + Tetradecenoyl-CoA (n-C14:1CoA) => Coenzyme A + H+ + Tetradecenoate (n-C14:1) | cytosol | - | k141_51_148 | -
FACOAL160t2pp: Fatty-acid-CoA ligase (hexadecanoate transport via vectoral Co-A coupling) | ATP [cytosol] + Coenzyme A [cytosol] + H+ [periplasm] + Hexadecanoate (n-C16:0) [periplasm] => AMP [cytosol] + H+ [cytosol] + Palmitoyl-CoA (n-C16:0CoA) [cytosol] + Diphosphate [cytosol] | several | - | k141_53_124 or k141_53_72 | -
FACOAE160: Fatty-acid-CoA thioesterase (hexadecanoate) | H2O + Palmitoyl-CoA (n-C16:0CoA) => Coenzyme A + H+ + Hexadecanoate (n-C16:0) | cytosol | 3.1.2.2, 3.1.2.22 | k141_51_148 | -
FACOAL161t2pp: Fatty-acid-CoA ligase (hexadecenoate transport via vectoral Co-A coupling) | ATP [cytosol] + Coenzyme A [cytosol] + H+ [periplasm] + Hexadecenoate (n-C16:1) [periplasm] => AMP [cytosol] + H+ [cytosol] + Hexadecenoyl-CoA (n-C16:1CoA) [cytosol] + Diphosphate [cytosol] | several | - | k141_53_124 or k141_53_72 | -
FACOAE161: Fatty-acid-CoA thioesterase (hexadecenoate) | H2O + Hexadecenoyl-CoA (n-C16:1CoA) => Coenzyme A + H+ + Hexadecenoate (n-C16:1) | cytosol | - | k141_51_148 | -
FACOAL180t2pp: Fatty-acid-CoA ligase (octadecanoate transport via vectoral Co-A coupling) | ATP [cytosol] + Coenzyme A [cytosol] + H+ [periplasm] + Octadecanoate (n-C18:0) [periplasm] => AMP [cytosol] + H+ [cytosol] + Diphosphate [cytosol] + Stearoyl-CoA (n-C18:0CoA) [cytosol] | several | - | k141_53_124 or k141_53_72 | -
FACOAE180: Fatty-acid-CoA thioesterase (octadecanoate) | H2O + Stearoyl-CoA (n-C18:0CoA) => Coenzyme A + H+ + Octadecanoate (n-C18:0) | cytosol | 3.1.2.2 | k141_51_148 | -
FACOAL181t2pp: Fatty-acid-CoA ligase (octadecenoate transport via vectoral Co-A coupling) | ATP [cytosol] + Coenzyme A [cytosol] + H+ [periplasm] + Octadecenoate (n-C18:1) [periplasm] => AMP [cytosol] + H+ [cytosol] + Octadecenoyl-CoA (n-C18:1CoA) [cytosol] + Diphosphate [cytosol] | several | - | k141_53_124 or k141_53_72 | -
FACOAE181: Fatty-acid-CoA thioesterase (octadecenoate) | H2O + Octadecenoyl-CoA (n-C18:1CoA) => Coenzyme A + H+ + Octadecenoate (n-C18:1) | cytosol | - | k141_51_148 | -
FACOAL60t2pp: Fatty-acid-CoA ligase (hexanoate transport via vectoral Co-A coupling) | ATP [cytosol] + Coenzyme A [cytosol] + H+ [periplasm] + Hexanoate (n-C6:0) [periplasm] => AMP [cytosol] + H+ [cytosol] + Hexanoyl-CoA (n-C6:0CoA) [cytosol] + Diphosphate [cytosol] | several | - | k141_53_124 or k141_53_72 | -
FACOAE60: Fatty-acid-CoA thioesterase (hexanoate) | H2O + Hexanoyl-CoA (n-C6:0CoA) => Coenzyme A + H+ + Hexanoate (n-C6:0) | cytosol | - | k141_51_148 | -
G1PACT: Glucosamine-1-phosphate N-acetyltransferase | Acetyl-CoA + D-Glucosamine 1-phosphate => N-Acetyl-D-glucosamine 1-phosphate + Coenzyme A + H+ | cytosol | 2.3.1.157, 2.3.1.4 | k141_48_69 | -
UAGDP: UDP-N-acetylglucosamine diphosphorylase | N-Acetyl-D-glucosamine 1-phosphate + H+ + UTP => Diphosphate + UDP-N-acetyl-D-glucosamine | cytosol | 2.7.7.23 | k141_48_69 | -
UAGCVT: UDP-N-acetylglucosamine 1-carboxyvinyltransferase | Phosphoenolpyruvate + UDP-N-acetyl-D-glucosamine => Phosphate + UDP-N-acetyl-3-O-(1-carboxyvinyl)-D-glucosamine | cytosol | 2.5.1.7 | k141_42_74 | -
UAPGR: UDP-N-acetylenolpyruvoylglucosamine reductase | H+ + Nicotinamide adenine dinucleotide phosphate - reduced + UDP-N-acetyl-3-O-(1-carboxyvinyl)-D-glucosamine => Nicotinamide adenine dinucleotide phosphate + UDP-N-acetylmuramate | cytosol | 1.3.1.98 | k141_51_41 | -
UAMAS: UDP-N-acetylmuramoyl-L-alanine synthetase | L-Alanine + ATP + UDP-N-acetylmuramate => ADP + H+ + Phosphate + UDP-N-acetylmuramoyl-L-alanine | cytosol | 6.3.2.8 | k141_0_155 or k141_24_13 | -
UAMAGS: UDP-N-acetylmuramoyl-L-alanyl-D-glutamate synthetase | ATP + D-Glutamate + UDP-N-acetylmuramoyl-L-alanine => ADP + H+ + Phosphate + UDP-N-acetylmuramoyl-L-alanyl-D-glutamate | cytosol | 6.3.2.9 | k141_24_10 or k141_24_27 | -
UAAGDS: UDP-N-acetylmuramoyl-L-alanyl-D-glutamyl-meso-2,6-diaminopimelate synthetase | Meso-2,6-Diaminoheptanedioate + ATP + UDP-N-acetylmuramoyl-L-alanyl-D-glutamate => ADP + H+ + Phosphate + UDP-N-acetylmuramoyl-L-alanyl-D-gamma-glutamyl-meso-2,6-diaminopimelate | cytosol | 6.3.2.13 | k141_24_10 or k141_24_27 or k141_24_8 | -
GALUi: UTP-glucose-1-phosphate uridylyltransferase (irreversible) | D-Glucose 1-phosphate + H+ + UTP => Diphosphate + UDPglucose | cytosol | 2.7.7.64, 2.7.7.9 | k141_47_47 | -
GF6PTA: Glutamine-fructose-6-phosphate transaminase | D-Fructose 6-phosphate + L-Glutamine => D-Glucosamine 6-phosphate + L-Glutamate | cytosol | 2.6.1.16 | k141_51_220 | -
PGAMT: Phosphoglucosamine mutase | D-Glucosamine 1-phosphate <=> D-Glucosamine 6-phosphate | cytosol | 5.4.2.10 | k141_26_5 | -
GLUR: Glutamate racemase | D-Glutamate <=> L-Glutamate | cytosol | 5.1.1.3 | k141_37_5 | -
MI1PP: Myo-inositol 1-phosphatase | H2O + 1D-myo-Inositol 1-phosphate => Myo-Inositol + Phosphate | cytosol | 3.1.3.25 | k141_51_292 | -
UDCPDP: Undecaprenyl-diphosphatase | H2O + Undecaprenyl diphosphate => H+ + Phosphate + Undecaprenyl phosphate | cytosol | - | k141_44_8 or k141_47_59 | -
UDCPDPex: Undecaprenyl-diphosphatase (periplasm) | H2O + Undecaprenyl diphosphate => H+ + Phosphate + Undecaprenyl phosphate | extracellular space | - | k141_47_59 | -
GDPMNP: GDP-mannose phyrophosphatase | GDP-D-mannose + H2O => GMP + 2 H+ + D-Mannose 1-phosphate | cytosol | 3.6.1.-, 3.6.1.21 | - | -
MAN1PT2: Mannose-1-phosphate guanylyltransferase (GDP) | GDP + H+ + D-Mannose 1-phosphate => GDP-D-mannose + Phosphate | cytosol | 2.7.7.22 | k141_53_64 | -